Pathway: Valine, leucine and isoleucine biosynthesis - Polaribacter sp. BM10
KEGG pathway pola00290
Organism: Polaribacter sp. BM10 (Prokaryotes > Bacteria > Bacteroidota > Polaribacter)
Genes are placed on KEGG's reference pathway by orthology. The organism may not use every step.
Class: Metabolism > Amino acid metabolism

Valine/isoleucine biosynthesis, pyruvate => valine / 2-oxobutanoate => isoleucine (module M00019, complete in this genome)
Step 1: Pyruvate => (S)-2-Acetolactate. (S)-2-Acetolactate + CO2 <=> 2 Pyruvate (R00226, EC 2.2.1.6). Catalysed by acetolactate synthase I/II/III large subunit: BXQ17_08685; acetolactate synthase I/III small subunit: BXQ17_08680.
Step 2: (S)-2-Acetolactate <=> 3-Hydroxy-3-methyl-2-oxobutanoic acid (R05071, EC 1.1.1.86). Catalysed by ketol-acid reductoisomerase: BXQ17_08675.
Step 3: 3-Hydroxy-3-methyl-2-oxobutanoic acid <=> (R)-2,3-Dihydroxy-3-methylbutanoate. (R)-2,3-Dihydroxy-3-methylbutanoate + NADP+ <=> 3-Hydroxy-3-methyl-2-oxobutanoic acid + NADPH + H+ (R04440, EC 1.1.1.86). Catalysed by ketol-acid reductoisomerase: BXQ17_08675.
- Alternative to steps 2-3: (S)-2-Acetolactate => (R)-2,3-Dihydroxy-3-methylbutanoate. (R)-2,3-Dihydroxy-3-methylbutanoate + NADP+ <=> (S)-2-Acetolactate + NADPH + H+ (R04439, EC 1.1.1.86). Catalysed by ketol-acid reductoisomerase: BXQ17_08675.
Step 4: (R)-2,3-Dihydroxy-3-methylbutanoate => 3-Methyl-2-oxobutanoic acid. (R)-2,3-Dihydroxy-3-methylbutanoate <=> 3-Methyl-2-oxobutanoic acid + H2O (R04441, EC 4.2.1.9). Catalysed by dihydroxy-acid dehydratase: BXQ17_08690.
Step 5: 3-Methyl-2-oxobutanoic acid => L-Valine. L-Valine + 2-Oxoglutarate <=> 3-Methyl-2-oxobutanoic acid + L-Glutamate (R01214, EC 2.6.1.42). Catalysed by branched-chain amino acid aminotransferase: BXQ17_05385, BXQ17_07540.
Step 6: New starting compound: 2-Oxobutanoate => (S)-2-Aceto-2-hydroxybutanoate. Pyruvate + 2-Oxobutanoate <=> (S)-2-Aceto-2-hydroxybutanoate + CO2 (R08648, EC 2.2.1.6). Catalysed by acetolactate synthase I/II/III large subunit: BXQ17_08685; acetolactate synthase I/III small subunit: BXQ17_08680.
Step 7: (S)-2-Aceto-2-hydroxybutanoate <=> (R)-3-Hydroxy-3-methyl-2-oxopentanoate (R05069, EC 1.1.1.86). Catalysed by ketol-acid reductoisomerase: BXQ17_08675.
Step 8: (R)-3-Hydroxy-3-methyl-2-oxopentanoate <=> (R)-2,3-Dihydroxy-3-methylpentanoate. (R)-2,3-Dihydroxy-3-methylpentanoate + NADP+ <=> (R)-3-Hydroxy-3-methyl-2-oxopentanoate + NADPH + H+ (R05068, EC 1.1.1.86). Catalysed by ketol-acid reductoisomerase: BXQ17_08675.
Step 9: (R)-2,3-Dihydroxy-3-methylpentanoate => (S)-3-Methyl-2-oxopentanoic acid. (R)-2,3-Dihydroxy-3-methylpentanoate <=> (S)-3-Methyl-2-oxopentanoic acid + H2O (R05070, EC 4.2.1.9). Catalysed by dihydroxy-acid dehydratase: BXQ17_08690.
Step 10: (S)-3-Methyl-2-oxopentanoic acid => L-Isoleucine. L-Isoleucine + 2-Oxoglutarate <=> (S)-3-Methyl-2-oxopentanoic acid + L-Glutamate (R02199, EC 2.6.1.42). Catalysed by branched-chain amino acid aminotransferase: BXQ17_05385, BXQ17_07540.

Isoleucine biosynthesis, pyruvate => 2-oxobutanoate (module M00535, complete in this genome)
Step 1: Pyruvate => (R)-2-Methylmalate. Acetyl-CoA + Pyruvate + H2O <=> (R)-2-Methylmalate + CoA (R07399, EC 2.3.3.21). Catalysed by (R)-citramalate synthase: BXQ17_04540.
Step 2: (R)-2-Methylmalate => 2-Methylmaleate. (R)-2-Methylmalate <=> 2-Methylmaleate + H2O (R03896, EC 4.2.1.35). Catalysed by 3-isopropylmalate/(R)-2-methylmalate dehydratase large subunit: BXQ17_04550; 3-isopropylmalate/(R)-2-methylmalate dehydratase small subunit: BXQ17_04545.
Step 3: 2-Methylmaleate => D-erythro-3-Methylmalate. 2-Methylmaleate + H2O <=> D-erythro-3-Methylmalate (R03898, EC 4.2.1.35). Catalysed by 3-isopropylmalate/(R)-2-methylmalate dehydratase large subunit: BXQ17_04550; 3-isopropylmalate/(R)-2-methylmalate dehydratase small subunit: BXQ17_04545.
Step 4: D-erythro-3-Methylmalate => 2-Oxobutanoate. 2-Oxobutanoate + CO2 + NADH + H+ <=> D-erythro-3-Methylmalate + NAD+ (R00994, EC 1.1.1.85). Catalysed by 3-isopropylmalate dehydrogenase: BXQ17_08695, BXQ17_04535.

Leucine biosynthesis, 2-oxoisovalerate => 2-oxoisocaproate (module M00432, complete in this genome)
Step 1: 3-Methyl-2-oxobutanoic acid + Acetyl-CoA => alpha-Isopropylmalate. alpha-Isopropylmalate + CoA <=> Acetyl-CoA + 3-Methyl-2-oxobutanoic acid + H2O (R01213, EC 2.3.3.13). Catalysed by 2-isopropylmalate synthase: BXQ17_08700.
Step 2: alpha-Isopropylmalate <=> (2R,3S)-3-Isopropylmalate. alpha-Isopropylmalate <=> 2-Isopropylmaleate + H2O (R03968, EC 4.2.1.33). Catalysed by 3-isopropylmalate/(R)-2-methylmalate dehydratase large subunit: BXQ17_04550; 3-isopropylmalate/(R)-2-methylmalate dehydratase small subunit: BXQ17_04545. Then: (2R,3S)-3-Isopropylmalate <=> 2-Isopropylmaleate + H2O (R04001, EC 4.2.1.33). Catalysed by 3-isopropylmalate/(R)-2-methylmalate dehydratase large subunit: BXQ17_04550; 3-isopropylmalate/(R)-2-methylmalate dehydratase small subunit: BXQ17_04545.
Step 3: (2R,3S)-3-Isopropylmalate => 4-Methyl-2-oxopentanoate. (2R,3S)-3-Isopropylmalate + NAD+ <=> (2S)-2-Isopropyl-3-oxosuccinate + NADH + H+ (R04426, EC 1.1.1.85). Catalysed by 3-isopropylmalate dehydrogenase: BXQ17_08695, BXQ17_04535. Then: 4-Methyl-2-oxopentanoate + CO2 <=> (2S)-2-Isopropyl-3-oxosuccinate (R01652). Non-enzymatic.

Further reactions
- L-Threonine => 2-Oxobutanoate. L-Threonine <=> 2-Oxobutanoate + Ammonia (R00996, EC 4.3.1.19). Catalysed by threonine dehydratase: BXQ17_08670.
- L-Leucine <=> 4-Methyl-2-oxopentanoate. L-Leucine + 2-Oxoglutarate <=> 4-Methyl-2-oxopentanoate + L-Glutamate (R01090, EC 2.6.1.42). Catalysed by branched-chain amino acid aminotransferase: BXQ17_05385, BXQ17_07540.

Modules complete in this genome
- Valine/isoleucine biosynthesis, pyruvate => valine / 2-oxobutanoate => isoleucine (M00019)
- Isoleucine biosynthesis, pyruvate => 2-oxobutanoate (M00535)
- Isoleucine biosynthesis, threonine => 2-oxobutanoate => isoleucine (M00570)
- Leucine biosynthesis, 2-oxoisovalerate => 2-oxoisocaproate (M00432)
